A KEGG organism pathway
Organism: Nocardiopsis eucommiae (Prokaryotes > Bacteria > Actinomycetota > Nocardiopsis) (part 1 of 5)
Derived from the reference map by orthology, which does not show that the pathway is active here.

## Reaction sequence 1
1. Oxaloacetate <=> Phosphoenolpyruvate. GTP + Oxaloacetate <=> GDP + Phosphoenolpyruvate + CO2 (R00431, EC 4.1.1.32). Catalysed by phosphoenolpyruvate carboxykinase (GTP): KGD82_02855. Alternatively: ITP + Oxaloacetate <=> IDP + Phosphoenolpyruvate + CO2 (R00726, EC 4.1.1.32). Catalysed by phosphoenolpyruvate carboxykinase (GTP): KGD82_02855.
2. Phosphoenolpyruvate <=> 2-Phospho-D-glycerate. 2-Phospho-D-glycerate <=> Phosphoenolpyruvate + H2O (R00658, EC 4.2.1.11). Catalysed by enolase 1/2/3: eno (KGD82_23130).
3. 2-Phospho-D-glycerate <=> 3-Phospho-D-glycerate (R01518, EC 5.4.2.11). Catalysed by 2,3-bisphosphoglycerate-dependent phosphoglycerate mutase: KGD82_01995.
4. 3-Phospho-D-glycerate <=> 3-Phospho-D-glyceroyl phosphate. ATP + 3-Phospho-D-glycerate <=> ADP + 3-Phospho-D-glyceroyl phosphate (R01512, EC 2.7.2.3). Catalysed by phosphoglycerate kinase: KGD82_09570.
5. 3-Phospho-D-glyceroyl phosphate <=> D-Glyceraldehyde 3-phosphate. D-Glyceraldehyde 3-phosphate + Orthophosphate + NAD+ <=> 3-Phospho-D-glyceroyl phosphate + NADH + H+ (R01061, EC 1.2.1.12). Catalysed by glyceraldehyde 3-phosphate dehydrogenase (phosphorylating): gap (KGD82_09565).
6. D-Glyceraldehyde 3-phosphate <=> Glycerone phosphate (R01015, EC 5.3.1.1). Catalysed by triosephosphate isomerase (TIM): tpiA (KGD82_09575).
7. Glycerone phosphate + D-Glyceraldehyde 3-phosphate <=> D-Fructose 1,6-bisphosphate. D-Fructose 1,6-bisphosphate <=> Glycerone phosphate + D-Glyceraldehyde 3-phosphate (R01068, EC 4.1.2.13). Catalysed by fructose-bisphosphate aldolase, class II: fbaA (KGD82_26165).
8. D-Fructose 1,6-bisphosphate <=> D-Fructose 6-phosphate. D-Fructose 1,6-bisphosphate + H2O <=> D-Fructose 6-phosphate + Orthophosphate (R00762, EC 3.1.3.11). Catalysed by fructose-1,6-bisphosphatase II: glpX (KGD82_22885).

## Reaction sequence 2
1. ADP <=> dADP. dADP + Thioredoxin disulfide + H2O <=> Thioredoxin + ADP (R02017, EC 1.17.4.1). Catalysed by ribonucleoside-diphosphate reductase alpha chain: KGD82_06850, KGD82_26110; ribonucleoside-diphosphate reductase beta chain: KGD82_26105.
2. dADP <=> dATP. ATP + dADP <=> ADP + dATP (R01137, EC 2.7.4.6). Catalysed by nucleoside-diphosphate kinase: ndk (KGD82_06520).
3. New starting compound: GDP <=> dGDP. dGDP + Thioredoxin disulfide + H2O <=> GDP + Thioredoxin (R02019, EC 1.17.4.1). Catalysed by ribonucleoside-diphosphate reductase alpha chain: KGD82_06850, KGD82_26110; ribonucleoside-diphosphate reductase beta chain: KGD82_26105.
4. dGDP <=> dGTP. ATP + dGDP <=> ADP + dGTP (R01857, EC 2.7.4.6). Catalysed by nucleoside-diphosphate kinase: ndk.
5. New starting compound: CDP <=> dCDP. dCDP + Thioredoxin disulfide + H2O <=> Thioredoxin + CDP (R02024, EC 1.17.4.1). Catalysed by ribonucleoside-diphosphate reductase alpha chain: KGD82_06850, KGD82_26110; ribonucleoside-diphosphate reductase beta chain: KGD82_26105.
6. dCDP <=> dCTP. ATP + dCDP <=> ADP + dCTP (R02326, EC 2.7.4.6). Catalysed by nucleoside-diphosphate kinase: ndk.
7. New starting compound: UDP <=> dUDP. dUDP + Thioredoxin disulfide + H2O <=> Thioredoxin + UDP (R02018, EC 1.17.4.1). Catalysed by ribonucleoside-diphosphate reductase alpha chain: KGD82_06850, KGD82_26110; ribonucleoside-diphosphate reductase beta chain: KGD82_26105.
8. dUDP <=> dUTP. ATP + dUDP <=> ADP + dUTP (R02331, EC 2.7.4.6). Catalysed by nucleoside-diphosphate kinase: ndk.

## Reaction sequence 3
1. Oxaloacetate + Acetyl-CoA <=> Citrate. Citrate + CoA <=> Acetyl-CoA + H2O + Oxaloacetate (R00351, EC 2.3.3.1). Catalysed by citrate synthase: KGD82_25070, KGD82_25235.
2. Citrate <=> Isocitrate. Citrate <=> cis-Aconitate + H2O (R01325, EC 4.2.1.3). Catalysed by aconitate hydratase: acnA (KGD82_10580). Then: Isocitrate <=> cis-Aconitate + H2O (R01900, EC 4.2.1.3). Catalysed by aconitate hydratase: acnA. Alternatively: Citrate <=> Isocitrate (R01324, EC 4.2.1.3). Catalysed by aconitate hydratase: acnA.
3. Isocitrate <=> 2-Oxoglutarate. Isocitrate + NADP+ <=> Oxalosuccinate + NADPH + H+ (R01899, EC 1.1.1.42). Catalysed by isocitrate dehydrogenase: KGD82_03725. Then: Oxalosuccinate <=> 2-Oxoglutarate + CO2 (R00268, EC 1.1.1.42). Catalysed by isocitrate dehydrogenase: KGD82_03725. Alternatively: Isocitrate + NADP+ <=> 2-Oxoglutarate + CO2 + NADPH + H+ (R00267, EC 1.1.1.42). Catalysed by isocitrate dehydrogenase: KGD82_03725.

## Reaction sequence 4 (genes listed for only part of it)
1. Geranylgeranyl diphosphate <=> Prephytoene diphosphate. 2 Geranylgeranyl diphosphate <=> Diphosphate + Prephytoene diphosphate (R02065, EC 2.5.1.32). Catalysed by 15-cis-phytoene synthase: KGD82_05620.
2. Prephytoene diphosphate <=> 15-cis-Phytoene. Prephytoene diphosphate <=> Diphosphate + 15-cis-Phytoene (R04218, EC 2.5.1.32). Catalysed by 15-cis-phytoene synthase: KGD82_05620.
3. 15-cis-Phytoene <=> 15,9'-dicis-Phytofluene. Reaction R09653. No gene is listed for this step.
4. 15,9'-dicis-Phytofluene <=> 9,15,9'-tricis-zeta-Carotene. Reaction R09654. No gene is listed for this step.
5. 9,15,9'-tricis-zeta-Carotene <=> 9,9'-dicis-zeta-Carotene. Reaction R09655. No gene is listed for this step.
6. 9,9'-dicis-zeta-Carotene <=> 7,9,9'-tricis-Neurosporene. Reaction R09656. No gene is listed for this step.
7. 7,9,9'-tricis-Neurosporene <=> 7,9,7',9'-tetracis-Lycopene. Reaction R09658. No gene is listed for this step.
8. 7,9,7',9'-tetracis-Lycopene <=> Lycopene. Reaction R07512. No gene is listed for this step.
9. From the product of step 2: 15-cis-Phytoene <=> all-trans-Phytofluene. 15-cis-Phytoene + Acceptor <=> all-trans-Phytofluene + Reduced acceptor (R09692, EC 1.3.99.28, 1.3.99.29, 1.3.99.31). Catalysed by phytoene desaturase: crtI (KGD82_05615).
10. all-trans-Phytofluene <=> all-trans-zeta-Carotene. all-trans-Phytofluene + Acceptor <=> all-trans-zeta-Carotene + Reduced acceptor (R04787, EC 1.3.99.28, 1.3.99.29, 1.3.99.31). Catalysed by phytoene desaturase: crtI.
11. all-trans-zeta-Carotene <=> all-trans-Neurosporene. all-trans-zeta-Carotene + Reduced acceptor + Oxygen <=> all-trans-Neurosporene + 2 H2O + Acceptor (R04798, EC 1.3.99.26, 1.3.99.28, 1.3.99.31). Catalysed by phytoene desaturase: crtI.
12. all-trans-Neurosporene <=> Lycopene. all-trans-Neurosporene + Reduced acceptor + Oxygen <=> Lycopene + Acceptor + 2 H2O (R04800, EC 1.3.99.26, 1.3.99.31). Catalysed by phytoene desaturase: crtI.

## Reaction sequence 5
1. IMP <=> Xanthosine 5'-phosphate. IMP + NAD+ + H2O <=> Xanthosine 5'-phosphate + NADH + H+ (R01130, EC 1.1.1.205). Catalysed by IMP dehydrogenase: guaB (KGD82_03400), KGD82_03405.
2. Xanthosine 5'-phosphate <=> GMP. ATP + Xanthosine 5'-phosphate + Ammonia <=> AMP + Diphosphate + GMP (R01230, EC 6.3.5.2). Catalysed by GMP synthase (glutamine-hydrolysing): guaA (KGD82_03495). Alternatively: ATP + Xanthosine 5'-phosphate + L-Glutamine + H2O <=> AMP + Diphosphate + GMP + L-Glutamate (R01231, EC 6.3.5.2). Catalysed by GMP synthase (glutamine-hydrolysing): guaA.
3. GMP <=> GDP. ATP + GMP <=> ADP + GDP (R00332, EC 2.7.4.8). Catalysed by guanylate kinase: gmk (KGD82_09120).
4. GDP <=> GTP. ATP + GDP <=> ADP + GTP (R00330, EC 2.7.4.6). Catalysed by nucleoside-diphosphate kinase: ndk.

## Reaction sequence 6
1. D-Fructose 6-phosphate + D-Glyceraldehyde 3-phosphate <=> D-Erythrose 4-phosphate + D-Xylulose 5-phosphate (R01067, EC 2.2.1.1). Catalysed by transketolase: KGD82_03510, KGD82_03515, KGD82_09840.
2. D-Erythrose 4-phosphate + D-Fructose 6-phosphate <=> Sedoheptulose 7-phosphate + D-Glyceraldehyde 3-phosphate. Sedoheptulose 7-phosphate + D-Glyceraldehyde 3-phosphate <=> D-Erythrose 4-phosphate + D-Fructose 6-phosphate (R08575, EC 2.2.1.2). Catalysed by transaldolase: tal (KGD82_09835).
3. Sedoheptulose 7-phosphate + D-Glyceraldehyde 3-phosphate <=> D-Ribose 5-phosphate + D-Xylulose 5-phosphate (R01641, EC 2.2.1.1). Catalysed by transketolase: KGD82_03510, KGD82_03515, KGD82_09840.
4. D-Xylulose 5-phosphate <=> D-Ribulose 5-phosphate. D-Ribulose 5-phosphate <=> D-Xylulose 5-phosphate (R01529, EC 5.1.3.1). Catalysed by ribulose-phosphate 3-epimerase: rpe (KGD82_18675).
5. D-Ribulose 5-phosphate <=> D-Ribose 5-phosphate. D-Ribose 5-phosphate <=> D-Ribulose 5-phosphate (R01056, EC 5.3.1.6). Catalysed by ribose 5-phosphate isomerase B: KGD82_11780.

## Reaction sequence 7
1. Pantothenate <=> D-4'-Phosphopantothenate. ATP + Pantothenate <=> ADP + D-4'-Phosphopantothenate (R03018, EC 2.7.1.33). Catalysed by type I pantothenate kinase: coaA (KGD82_02825).
2. D-4'-Phosphopantothenate <=> (R)-4'-Phosphopantothenoyl-L-cysteine. CTP + D-4'-Phosphopantothenate + L-Cysteine <=> CMP + Diphosphate + (R)-4'-Phosphopantothenoyl-L-cysteine (R04231, EC 6.3.2.5). Catalysed by phosphopantothenoylcysteine decarboxylase / phosphopantothenate---cysteine ligase: coaBC (KGD82_09130).
3. (R)-4'-Phosphopantothenoyl-L-cysteine <=> Pantetheine 4'-phosphate. (R)-4'-Phosphopantothenoyl-L-cysteine <=> Pantetheine 4'-phosphate + CO2 (R03269, EC 4.1.1.36). Catalysed by phosphopantothenoylcysteine decarboxylase / phosphopantothenate---cysteine ligase: coaBC.
4. Pantetheine 4'-phosphate <=> Dephospho-CoA. ATP + Pantetheine 4'-phosphate <=> Diphosphate + Dephospho-CoA (R03035, EC 2.7.7.3). Catalysed by pantetheine-phosphate adenylyltransferase: coaD (KGD82_22335).
5. Dephospho-CoA <=> CoA. ATP + Dephospho-CoA <=> ADP + CoA (R00130, EC 2.7.1.24). Catalysed by dephospho-CoA kinase: KGD82_18050.

## Reaction sequence 8
1. IMP <=> N6-(1,2-Dicarboxyethyl)-AMP. GTP + IMP + L-Aspartate <=> GDP + Orthophosphate + N6-(1,2-Dicarboxyethyl)-AMP (R01135, EC 6.3.4.4). Catalysed by adenylosuccinate synthase: KGD82_26175.
2. N6-(1,2-Dicarboxyethyl)-AMP <=> AMP. N6-(1,2-Dicarboxyethyl)-AMP <=> Fumarate + AMP (R01083, EC 4.3.2.2). Catalysed by adenylosuccinate lyase: KGD82_15060.
3. AMP <=> ADP. ATP + AMP <=> 2 ADP (R00127, EC 2.7.4.3). Catalysed by adenylate kinase: KGD82_23820.
4. ADP <=> ATP. ATP + NDP <=> ADP + Nucleoside triphosphate (R00331, EC 2.7.4.6). Catalysed by nucleoside-diphosphate kinase: ndk.

## Reaction sequence 9
1. 3-Methyl-2-oxobutanoic acid + Acetyl-CoA <=> alpha-Isopropylmalate. alpha-Isopropylmalate + CoA <=> Acetyl-CoA + 3-Methyl-2-oxobutanoic acid + H2O (R01213, EC 2.3.3.13). Catalysed by 2-isopropylmalate synthase: leuA (KGD82_19330).
2. alpha-Isopropylmalate => (2R,3S)-3-Isopropylmalate. alpha-Isopropylmalate <=> 2-Isopropylmaleate + H2O (R03968, EC 4.2.1.33). Catalysed by 3-isopropylmalate/(R)-2-methylmalate dehydratase large subunit: leuC (KGD82_22445); 3-isopropylmalate/(R)-2-methylmalate dehydratase small subunit: leuD (KGD82_22440). Then: (2R,3S)-3-Isopropylmalate <=> 2-Isopropylmaleate + H2O (R04001, EC 4.2.1.33). Catalysed by 3-isopropylmalate/(R)-2-methylmalate dehydratase large subunit: leuC; 3-isopropylmalate/(R)-2-methylmalate dehydratase small subunit: leuD.
3. (2R,3S)-3-Isopropylmalate <=> 4-Methyl-2-oxopentanoate. (2R,3S)-3-Isopropylmalate + NAD+ <=> (2S)-2-Isopropyl-3-oxosuccinate + NADH + H+ (R04426, EC 1.1.1.85). Catalysed by 3-isopropylmalate dehydrogenase: KGD82_22545. Then: 4-Methyl-2-oxopentanoate + CO2 <=> (2S)-2-Isopropyl-3-oxosuccinate (R01652). Non-enzymatic.

## Reaction sequence 10
1. Octanoyl-[acp] <=> [Lipoyl-carrier protein E2]-N6-octanoyl-L-lysine. Octanoyl-[acp] + Lipoyl-carrier protein E2 <=> [Lipoyl-carrier protein E2]-N6-octanoyl-L-lysine + Acyl-carrier protein (R12427, EC 2.3.1.181). Catalysed by lipoyl(octanoyl) transferase: lipB (KGD82_08760).
2. [Lipoyl-carrier protein E2]-N6-octanoyl-L-lysine <=> Enzyme N6-(dihydrolipoyl)lysine. [Lipoyl-carrier protein E2]-N6-octanoyl-L-lysine + [Fe-S] cluster scaffold protein carrying a [4Fe-4S]2+ cluster + 2 S-Adenosyl-L-methionine + 2 Reduced [2Fe-2S] ferredoxin + 8 H+ <=> Enzyme N6-(dihydrolipoyl)lysine + [Fe-S] cluster scaffold protein + 2 Hydrogen sulfide + 4 Fe2+ + 2 L-Methionine + 2 5'-Deoxyadenosine + 2 Oxidized [2Fe-2S] ferredoxin (R12423, EC 2.8.1.8). Catalysed by lipoyl synthase: lipA (KGD82_08755).
3. From the substrate of step 1: Octanoyl-[acp] <=> [Glycine cleavage system H]-N6-octanoyl-L-lysine. Octanoyl-[acp] + Glycine cleavage system H <=> [Glycine cleavage system H]-N6-octanoyl-L-lysine + Acyl-carrier protein (R12428, EC 2.3.1.181). Catalysed by lipoyl(octanoyl) transferase: lipB.
4. [Glycine cleavage system H]-N6-octanoyl-L-lysine <=> Dihydrolipoylprotein. [Glycine cleavage system H]-N6-octanoyl-L-lysine + [Fe-S] cluster scaffold protein carrying a [4Fe-4S]2+ cluster + 2 S-Adenosyl-L-methionine + 2 Reduced [2Fe-2S] ferredoxin + 8 H+ <=> Dihydrolipoylprotein + [Fe-S] cluster scaffold protein + 2 Hydrogen sulfide + 4 Fe2+ + 2 L-Methionine + 2 5'-Deoxyadenosine + 2 Oxidized [2Fe-2S] ferredoxin (R12424, EC 2.8.1.8). Catalysed by lipoyl synthase: lipA.

## Reaction sequence 11
1. L-Ornithine <=> L-Glutamate 5-semialdehyde. L-Ornithine + 2-Oxoglutarate <=> L-Glutamate 5-semialdehyde + L-Glutamate (R00667, EC 2.6.1.13). Catalysed by ornithine--oxo-acid transaminase: rocD (KGD82_20055).
2. L-Glutamate 5-semialdehyde <=> (S)-1-Pyrroline-5-carboxylate. L-Glutamate 5-semialdehyde <=> (S)-1-Pyrroline-5-carboxylate + H2O (R03314). Non-enzymatic.
3. (S)-1-Pyrroline-5-carboxylate <=> L-Proline. L-Proline + NAD+ <=> (S)-1-Pyrroline-5-carboxylate + NADH + H+ (R01248, EC 1.5.1.2). Catalysed by pyrroline-5-carboxylate reductase: KGD82_24415. Alternatively: L-Proline + NADP+ <=> (S)-1-Pyrroline-5-carboxylate + NADPH + H+ (R01251, EC 1.5.1.2). Catalysed by pyrroline-5-carboxylate reductase: KGD82_24415.
4. L-Proline <=> (S)-1-Pyrroline-5-carboxylate. L-Proline + Quinone <=> (S)-1-Pyrroline-5-carboxylate + Hydroquinone (R01253, EC 1.5.5.2). Catalysed by proline dehydrogenase: KGD82_23090.

## Reaction sequence 12
1. D-Fructose 6-phosphate <=> D-Glucosamine 6-phosphate. L-Glutamine + D-Fructose 6-phosphate <=> L-Glutamate + D-Glucosamine 6-phosphate (R00768, EC 2.6.1.16). Catalysed by glutamine---fructose-6-phosphate transaminase (isomerizing): glmS (KGD82_02820), KGD82_04820.
2. D-Glucosamine 6-phosphate <=> alpha-D-Glucosamine 1-phosphate. alpha-D-Glucosamine 1-phosphate <=> D-Glucosamine 6-phosphate (R02060, EC 5.4.2.10). Catalysed by phosphoglucosamine mutase: KGD82_23755.
3. alpha-D-Glucosamine 1-phosphate <=> N-Acetyl-alpha-D-glucosamine 1-phosphate. Acetyl-CoA + alpha-D-Glucosamine 1-phosphate <=> CoA + N-Acetyl-alpha-D-glucosamine 1-phosphate (R05332, EC 2.3.1.157). Catalysed by bifunctional UDP-N-acetylglucosamine pyrophosphorylase / glucosamine-1-phosphate N-acetyltransferase: glmU (KGD82_03555).
4. N-Acetyl-alpha-D-glucosamine 1-phosphate <=> UDP-N-acetyl-alpha-D-glucosamine. UTP + N-Acetyl-alpha-D-glucosamine 1-phosphate <=> Diphosphate + UDP-N-acetyl-alpha-D-glucosamine (R00416, EC 2.7.7.23). Catalysed by bifunctional UDP-N-acetylglucosamine pyrophosphorylase / glucosamine-1-phosphate N-acetyltransferase: glmU.

## Reaction sequence 13
1. Chorismate <=> Prephenate (R01715, EC 5.4.99.5). Catalysed by chorismate mutase: aroH (KGD82_17975).
2. Prephenate <=> Phenylpyruvate. Prephenate <=> Phenylpyruvate + H2O + CO2 (R01373, EC 4.2.1.51, 4.2.1.91). Catalysed by cyclohexadienyl dehydratase: KGD82_11620.
3. Phenylpyruvate <=> L-Phenylalanine. L-Phenylalanine + 2-Oxoglutarate <=> Phenylpyruvate + L-Glutamate (R00694, EC 2.6.1.1, 2.6.1.57, 2.6.1.9). Catalysed by aspartate aminotransferase: KGD82_20090; histidinol-phosphate aminotransferase: KGD82_18295; aromatic-amino-acid transaminase: KGD82_12080.

## Reaction sequence 14
1. Dimethylallyl diphosphate + Isopentenyl diphosphate <=> Geranyl diphosphate. Dimethylallyl diphosphate + Isopentenyl diphosphate <=> Diphosphate + Geranyl diphosphate (R01658, EC 2.5.1.1). Catalysed by geranylgeranyl diphosphate synthase, type I: KGD82_05610, KGD82_09055.
2. Geranyl diphosphate + Isopentenyl diphosphate <=> trans,trans-Farnesyl diphosphate. Geranyl diphosphate + Isopentenyl diphosphate <=> Diphosphate + trans,trans-Farnesyl diphosphate (R02003, EC 2.5.1.10). Catalysed by geranylgeranyl diphosphate synthase, type I: KGD82_05610, KGD82_09055.
3. trans,trans-Farnesyl diphosphate + Isopentenyl diphosphate <=> Geranylgeranyl diphosphate. trans,trans-Farnesyl diphosphate + Isopentenyl diphosphate <=> Diphosphate + Geranylgeranyl diphosphate (R02061, EC 2.5.1.29). Catalysed by geranylgeranyl diphosphate synthase, type I: KGD82_05610, KGD82_09055.

## Reaction sequence 15
1. Phosphatidylethanolamine <=> Phosphatidyl-N-methylethanolamine. S-Adenosyl-L-methionine + Phosphatidylethanolamine <=> S-Adenosyl-L-homocysteine + Phosphatidyl-N-methylethanolamine (R02056, EC 2.1.1.17). Catalysed by phosphatidylethanolamine/phosphatidyl-N-methylethanolamine N-methyltransferase: KGD82_00800.
2. Phosphatidyl-N-methylethanolamine <=> Phosphatidyl-N-dimethylethanolamine. S-Adenosyl-L-methionine + Phosphatidyl-N-methylethanolamine <=> S-Adenosyl-L-homocysteine + Phosphatidyl-N-dimethylethanolamine (R03424, EC 2.1.1.71). Catalysed by phosphatidylethanolamine/phosphatidyl-N-methylethanolamine N-methyltransferase: KGD82_00800.
3. Phosphatidyl-N-dimethylethanolamine <=> Phosphatidylcholine. S-Adenosyl-L-methionine + Phosphatidyl-N-dimethylethanolamine <=> S-Adenosyl-L-homocysteine + Phosphatidylcholine (R01320, EC 2.1.1.71). Catalysed by phosphatidylethanolamine/phosphatidyl-N-methylethanolamine N-methyltransferase: KGD82_00800.

## Reaction sequence 16
1. Carbamoyl phosphate + L-Ornithine <=> L-Citrulline. Carbamoyl phosphate + L-Ornithine <=> Orthophosphate + L-Citrulline (R01398, EC 2.1.3.3). Catalysed by ornithine carbamoyltransferase: argF (KGD82_09305).
2. L-Citrulline + L-Aspartate <=> N-(L-Arginino)succinate. ATP + L-Citrulline + L-Aspartate <=> AMP + Diphosphate + N-(L-Arginino)succinate (R01954, EC 6.3.4.5). Catalysed by argininosuccinate synthase: argG (KGD82_05960).
3. N-(L-Arginino)succinate <=> L-Arginine + Fumarate. N-(L-Arginino)succinate <=> Fumarate + L-Arginine (R01086, EC 4.3.2.1). Catalysed by argininosuccinate lyase: argH (KGD82_09315).

## Reaction sequence 17
1. Phosphoenolpyruvate + CO2 <=> Oxaloacetate. Orthophosphate + Oxaloacetate <=> H2O + Phosphoenolpyruvate + CO2 (R00345, EC 4.1.1.31). Catalysed by phosphoenolpyruvate carboxylase: KGD82_03810.
2. Oxaloacetate <=> (S)-Malate. (S)-Malate + NAD+ <=> Oxaloacetate + NADH + H+ (R00342, EC 1.1.1.37). Catalysed by malate dehydrogenase: KGD82_19120.

## Reaction sequence 18 (genes listed for only part of it)
1. Acetyl-CoA + Oxaloacetate <=> Citrate. Reaction R00351 (KGD82_25070, KGD82_25235), as in step 1 of reaction sequence 3.
2. Citrate <=> Isocitrate. Reaction R01325 (acnA), as in step 2 of reaction sequence 3. Then: Reaction R01900 (acnA), as in step 2 of reaction sequence 3. Alternatively: Reaction R01324 (acnA), as in step 2 of reaction sequence 3.
3. Isocitrate <=> 2-Oxoglutarate. Reaction R01899 (KGD82_03725), as in step 3 of reaction sequence 3. Then: Reaction R00268 (KGD82_03725), as in step 3 of reaction sequence 3. Alternatively: Reaction R00267 (KGD82_03725), as in step 3 of reaction sequence 3.
4. 2-Oxoglutarate + Enzyme N6-(lipoyl)lysine => [Dihydrolipoyllysine-residue succinyltransferase] S-succinyldihydrolipoyllysine. Reaction R00621 then R03316 or R01700. No gene is listed for this step.
5. [Dihydrolipoyllysine-residue succinyltransferase] S-succinyldihydrolipoyllysine => Succinyl-CoA + Enzyme N6-(dihydrolipoyl)lysine. Reaction R02570. No gene is listed for this step.
6. Enzyme N6-(dihydrolipoyl)lysine <=> Enzyme N6-(lipoyl)lysine. Enzyme N6-(dihydrolipoyl)lysine + NAD+ <=> Enzyme N6-(lipoyl)lysine + NADH + H+ (R07618, EC 1.8.1.4). Catalysed by dihydrolipoyl dehydrogenase: lpdA (KGD82_00775), lpdA (KGD82_08775).
- Alternative to steps 4-5: 2-Oxoglutarate <=> Succinyl-CoA. 2 Reduced ferredoxin + Succinyl-CoA + CO2 + 2 H+ <=> 2 Oxidized ferredoxin + 2-Oxoglutarate + CoA (R01197, EC 1.2.7.11, 1.2.7.3). Catalysed by 2-oxoglutarate/2-oxoacid ferredoxin oxidoreductase subunit beta: KGD82_24140.
7. Succinyl-CoA <=> Succinate. ATP + Succinate + CoA <=> ADP + Orthophosphate + Succinyl-CoA (R00405, EC 6.2.1.5). Catalysed by succinyl-CoA synthetase alpha subunit: sucD (KGD82_02950), sucD (KGD82_23180).
8. Succinate <=> Fumarate. Quinone + Succinate <=> Hydroquinone + Fumarate (R02164, EC 1.3.5.1). Catalysed by succinate dehydrogenase flavoprotein subunit: KGD82_03865; succinate dehydrogenase iron-sulfur subunit: KGD82_03835, KGD82_03870; succinate dehydrogenase cytochrome b subunit: KGD82_03860.
9. Fumarate <=> (S)-Malate. (S)-Malate <=> Fumarate + H2O (R01082, EC 4.2.1.2). Catalysed by fumarate hydratase, class II: KGD82_22925.
10. (S)-Malate <=> Oxaloacetate. Reaction R00342 (KGD82_19120), as in step 2 of reaction sequence 17.

## Reaction sequence 19
1. Pyruvate <=> (S)-2-Acetolactate. (S)-2-Acetolactate + CO2 <=> 2 Pyruvate (R00226, EC 2.2.1.6). Catalysed by acetolactate synthase I/II/III large subunit: KGD82_09670, KGD82_18400.
2. (S)-2-Acetolactate <=> 3-Hydroxy-3-methyl-2-oxobutanoic acid (R05071, EC 1.1.1.86). Catalysed by ketol-acid reductoisomerase: ilvC (KGD82_22585).
3. 3-Hydroxy-3-methyl-2-oxobutanoic acid => (R)-2,3-Dihydroxy-3-methylbutanoate. (R)-2,3-Dihydroxy-3-methylbutanoate + NADP+ <=> 3-Hydroxy-3-methyl-2-oxobutanoic acid + NADPH + H+ (R04440, EC 1.1.1.86). Catalysed by ketol-acid reductoisomerase: ilvC.
- Alternative to steps 2-3: (S)-2-Acetolactate => (R)-2,3-Dihydroxy-3-methylbutanoate. (R)-2,3-Dihydroxy-3-methylbutanoate + NADP+ <=> (S)-2-Acetolactate + NADPH + H+ (R04439, EC 1.1.1.86). Catalysed by ketol-acid reductoisomerase: ilvC.
4. (R)-2,3-Dihydroxy-3-methylbutanoate <=> 3-Methyl-2-oxobutanoic acid. (R)-2,3-Dihydroxy-3-methylbutanoate <=> 3-Methyl-2-oxobutanoic acid + H2O (R04441, EC 4.2.1.9). Catalysed by dihydroxy-acid dehydratase: ilvD (KGD82_06365).
5. 3-Methyl-2-oxobutanoic acid <=> L-Valine. L-Valine + 2-Oxoglutarate <=> 3-Methyl-2-oxobutanoic acid + L-Glutamate (R01214, EC 2.6.1.42). Catalysed by branched-chain amino acid aminotransferase: KGD82_08310, KGD82_22540.
6. New starting compound: 2-Oxobutanoate <=> (S)-2-Aceto-2-hydroxybutanoate. Pyruvate + 2-Oxobutanoate <=> (S)-2-Aceto-2-hydroxybutanoate + CO2 (R08648, EC 2.2.1.6). Catalysed by acetolactate synthase I/II/III large subunit: KGD82_09670, KGD82_18400.
7. (S)-2-Aceto-2-hydroxybutanoate <=> (R)-3-Hydroxy-3-methyl-2-oxopentanoate (R05069, EC 1.1.1.86). Catalysed by ketol-acid reductoisomerase: ilvC.
8. (R)-3-Hydroxy-3-methyl-2-oxopentanoate => (R)-2,3-Dihydroxy-3-methylpentanoate. (R)-2,3-Dihydroxy-3-methylpentanoate + NADP+ <=> (R)-3-Hydroxy-3-methyl-2-oxopentanoate + NADPH + H+ (R05068, EC 1.1.1.86). Catalysed by ketol-acid reductoisomerase: ilvC.
9. (R)-2,3-Dihydroxy-3-methylpentanoate <=> (S)-3-Methyl-2-oxopentanoic acid. (R)-2,3-Dihydroxy-3-methylpentanoate <=> (S)-3-Methyl-2-oxopentanoic acid + H2O (R05070, EC 4.2.1.9). Catalysed by dihydroxy-acid dehydratase: ilvD.
10. (S)-3-Methyl-2-oxopentanoic acid <=> L-Isoleucine. L-Isoleucine + 2-Oxoglutarate <=> (S)-3-Methyl-2-oxopentanoic acid + L-Glutamate (R02199, EC 2.6.1.42). Catalysed by branched-chain amino acid aminotransferase: KGD82_08310, KGD82_22540.

## Reaction sequence 20 (genes listed for only part of it)
1. 5-Phospho-alpha-D-ribose 1-diphosphate + L-Glutamine <=> 5-Phosphoribosylamine. 5-Phosphoribosylamine + Diphosphate + L-Glutamate <=> L-Glutamine + 5-Phospho-alpha-D-ribose 1-diphosphate + H2O (R01072, EC 2.4.2.14). Catalysed by amidophosphoribosyltransferase: KGD82_01745.
2. 5-Phosphoribosylamine <=> 5'-Phosphoribosylglycinamide. ATP + 5-Phosphoribosylamine + Glycine <=> ADP + Orthophosphate + 5'-Phosphoribosylglycinamide (R04144, EC 6.3.4.13). Catalysed by phosphoribosylamine---glycine ligase: purD (KGD82_26180).
3. 5'-Phosphoribosylglycinamide <=> 5'-Phosphoribosyl-N-formylglycinamide. 10-Formyltetrahydrofolate + 5'-Phosphoribosylglycinamide <=> Tetrahydrofolate + 5'-Phosphoribosyl-N-formylglycinamide (R04325, EC 2.1.2.2). Catalysed by phosphoribosylglycinamide formyltransferase 1: KGD82_03655.
4. 5'-Phosphoribosyl-N-formylglycinamide <=> 2-(Formamido)-N1-(5'-phosphoribosyl)acetamidine. ATP + 5'-Phosphoribosyl-N-formylglycinamide + L-Glutamine + H2O <=> ADP + Orthophosphate + 2-(Formamido)-N1-(5'-phosphoribosyl)acetamidine + L-Glutamate (R04463, EC 6.3.5.3). Catalysed by phosphoribosylformylglycinamidine synthase subunit PurS: purS (KGD82_01050); phosphoribosylformylglycinamidine synthase subunit PurQ / glutaminase: purQ (KGD82_01040); phosphoribosylformylglycinamidine synthase subunit PurL: purL (KGD82_01030).
5. 2-(Formamido)-N1-(5'-phosphoribosyl)acetamidine <=> Aminoimidazole ribotide. Reaction R04208. No gene is listed for this step.
6. Aminoimidazole ribotide <=> 5-Carboxyamino-1-(5-phospho-D-ribosyl)imidazole. ATP + Aminoimidazole ribotide + HCO3- <=> ADP + Orthophosphate + 5-Carboxyamino-1-(5-phospho-D-ribosyl)imidazole (R07404, EC 6.3.4.18). Catalysed by 5-(carboxyamino)imidazole ribonucleotide synthase: KGD82_04035.
7. 5-Carboxyamino-1-(5-phospho-D-ribosyl)imidazole <=> 1-(5-Phospho-D-ribosyl)-5-amino-4-imidazolecarboxylate (R07405, EC 5.4.99.18). Catalysed by 5-(carboxyamino)imidazole ribonucleotide mutase: purE (KGD82_04040).
8. 1-(5-Phospho-D-ribosyl)-5-amino-4-imidazolecarboxylate <=> 1-(5'-Phosphoribosyl)-5-amino-4-(N-succinocarboxamide)-imidazole. ATP + 1-(5-Phospho-D-ribosyl)-5-amino-4-imidazolecarboxylate + L-Aspartate <=> ADP + Orthophosphate + 1-(5'-Phosphoribosyl)-5-amino-4-(N-succinocarboxamide)-imidazole (R04591, EC 6.3.2.6). Catalysed by phosphoribosylaminoimidazole-succinocarboxamide synthase: KGD82_26185.
9. 1-(5'-Phosphoribosyl)-5-amino-4-(N-succinocarboxamide)-imidazole <=> 1-(5'-Phosphoribosyl)-5-amino-4-imidazolecarboxamide. 1-(5'-Phosphoribosyl)-5-amino-4-(N-succinocarboxamide)-imidazole <=> Fumarate + 1-(5'-Phosphoribosyl)-5-amino-4-imidazolecarboxamide (R04559, EC 4.3.2.2). Catalysed by adenylosuccinate lyase: KGD82_15060.
10. 1-(5'-Phosphoribosyl)-5-amino-4-imidazolecarboxamide <=> 1-(5'-Phosphoribosyl)-5-formamido-4-imidazolecarboxamide. 10-Formyltetrahydrofolate + 1-(5'-Phosphoribosyl)-5-amino-4-imidazolecarboxamide <=> Tetrahydrofolate + 1-(5'-Phosphoribosyl)-5-formamido-4-imidazolecarboxamide (R04560, EC 2.1.2.3). Catalysed by phosphoribosylaminoimidazolecarboxamide formyltransferase / IMP cyclohydrolase: purH (KGD82_03660).
11. 1-(5'-Phosphoribosyl)-5-formamido-4-imidazolecarboxamide <=> IMP. IMP + H2O <=> 1-(5'-Phosphoribosyl)-5-formamido-4-imidazolecarboxamide (R01127, EC 3.5.4.10). Catalysed by phosphoribosylaminoimidazolecarboxamide formyltransferase / IMP cyclohydrolase: purH.

## Reaction sequence 21 (genes listed for only part of it)
1. alpha-D-Glucose <=> alpha-D-Glucose 6-phosphate. ATP + alpha-D-Glucose <=> ADP + alpha-D-Glucose 6-phosphate (R01786, EC 2.7.1.2). Catalysed by glucokinase: KGD82_08955, KGD82_23750. Alternatively: Polyphosphate + alpha-D-Glucose <=> Polyphosphate + alpha-D-Glucose 6-phosphate (R02189, EC 2.7.1.63). Catalysed by polyphosphate glucokinase: KGD82_16860.
2. alpha-D-Glucose 6-phosphate <=> D-Fructose 6-phosphate. Reaction R13199. No gene is listed for this step.
3. D-Fructose 6-phosphate <=> D-Fructose 1,6-bisphosphate. ATP + D-Fructose 6-phosphate <=> ADP + D-Fructose 1,6-bisphosphate (R00756, EC 2.7.1.11). Catalysed by ATP-dependent phosphofructokinase / diphosphate-dependent phosphofructokinase: KGD82_08995.
4. D-Fructose 1,6-bisphosphate <=> Glycerone phosphate + D-Glyceraldehyde 3-phosphate. Reaction R01068 (fbaA), as in step 7 of reaction sequence 1.
5. Glycerone phosphate <=> D-Glyceraldehyde 3-phosphate. Reaction R01015 (tpiA), as in step 6 of reaction sequence 1.
6. D-Glyceraldehyde 3-phosphate <=> 3-Phospho-D-glyceroyl phosphate. Reaction R01061 (gap), as in step 5 of reaction sequence 1.
7. 3-Phospho-D-glyceroyl phosphate <=> 3-Phospho-D-glycerate. Reaction R01512 (KGD82_09570), as in step 4 of reaction sequence 1.
8. 3-Phospho-D-glycerate <=> 2-Phospho-D-glycerate. Reaction R01518 (KGD82_01995), as in step 3 of reaction sequence 1.
9. 2-Phospho-D-glycerate <=> Phosphoenolpyruvate. Reaction R00658 (eno), as in step 2 of reaction sequence 1.
10. Phosphoenolpyruvate <=> Pyruvate. ATP + Pyruvate <=> ADP + Phosphoenolpyruvate (R00200, EC 2.7.1.40). Catalysed by pyruvate kinase: pyk (KGD82_18155).

## Reaction sequence 22 (genes listed for only part of it)
1. GTP <=> Formamidopyrimidine nucleoside triphosphate. GTP + H2O <=> Formamidopyrimidine nucleoside triphosphate (R00428, EC 3.5.4.16). Catalysed by GTP cyclohydrolase IA: KGD82_16155, folE (KGD82_24555).
2. Formamidopyrimidine nucleoside triphosphate <=> 2,5-Diaminopyrimidine nucleoside triphosphate. Formamidopyrimidine nucleoside triphosphate + H2O <=> 2,5-Diaminopyrimidine nucleoside triphosphate + Formate (R05046, EC 3.5.4.16). Catalysed by GTP cyclohydrolase IA: KGD82_16155, folE.
3. 2,5-Diaminopyrimidine nucleoside triphosphate <=> 2,5-Diamino-6-(5'-triphosphoryl-3',4'-trihydroxy-2'-oxopentyl)-amino-4-oxopyrimidine (R05048, EC 3.5.4.16). Catalysed by GTP cyclohydrolase IA: KGD82_16155, folE.
4. 2,5-Diamino-6-(5'-triphosphoryl-3',4'-trihydroxy-2'-oxopentyl)-amino-4-oxopyrimidine <=> 7,8-Dihydroneopterin 3'-triphosphate. 7,8-Dihydroneopterin 3'-triphosphate + H2O <=> 2,5-Diamino-6-(5'-triphosphoryl-3',4'-trihydroxy-2'-oxopentyl)-amino-4-oxopyrimidine (R04639, EC 3.5.4.16). Catalysed by GTP cyclohydrolase IA: KGD82_16155, folE.
5. 7,8-Dihydroneopterin 3'-triphosphate <=> Dihydroneopterin phosphate. Reaction R04638. No gene is listed for this step.
6. Dihydroneopterin phosphate <=> 7,8-Dihydroneopterin. Reaction R04621. No gene is listed for this step.
- Alternative to steps 5-6: 7,8-Dihydroneopterin 3'-triphosphate <=> 7,8-Dihydroneopterin. 7,8-Dihydroneopterin 3'-triphosphate + 3 H2O <=> 7,8-Dihydroneopterin + 3 Orthophosphate (R04620, EC 3.1.3.1). Catalysed by alkaline phosphatase D: KGD82_13950.
7. 7,8-Dihydroneopterin <=> 6-(Hydroxymethyl)-7,8-dihydropterin. Reaction R03504. No gene is listed for this step.
8. 6-(Hydroxymethyl)-7,8-dihydropterin <=> 6-Hydroxymethyl-7,8-dihydropterin diphosphate. ATP + 6-(Hydroxymethyl)-7,8-dihydropterin <=> AMP + 6-Hydroxymethyl-7,8-dihydropterin diphosphate (R03503, EC 2.7.6.3). Catalysed by 2-amino-4-hydroxy-6-hydroxymethyldihydropteridine diphosphokinase: folK (KGD82_24535).
9. From the product of step 7: 6-(Hydroxymethyl)-7,8-dihydropterin <=> Dihydropteroate. 6-(Hydroxymethyl)-7,8-dihydropterin + 4-Aminobenzoate <=> Dihydropteroate + H2O (R03066, EC 2.5.1.15). Catalysed by dihydropteroate synthase: folP (KGD82_24550).
10. From the product of step 8: 6-Hydroxymethyl-7,8-dihydropterin diphosphate <=> Dihydropteroate. 6-Hydroxymethyl-7,8-dihydropterin diphosphate + 4-Aminobenzoate <=> Diphosphate + Dihydropteroate (R03067, EC 2.5.1.15). Catalysed by dihydropteroate synthase: folP.
11. Dihydropteroate <=> Dihydrofolate. ATP + Dihydropteroate + L-Glutamate <=> ADP + Orthophosphate + Dihydrofolate (R02237, EC 6.3.2.12, 6.3.2.17). Catalysed by dihydrofolate synthase / folylpolyglutamate synthase: KGD82_06510.
12. Dihydrofolate <=> Tetrahydrofolate. Reaction R00936 or R00939. No gene is listed for this step.

## Reaction sequence 23
1. 5-Phospho-alpha-D-ribose 1-diphosphate <=> 1-(5-Phospho-D-ribosyl)-ATP. 1-(5-Phospho-D-ribosyl)-ATP + Diphosphate <=> ATP + 5-Phospho-alpha-D-ribose 1-diphosphate (R01071, EC 2.4.2.17). Catalysed by ATP phosphoribosyltransferase: KGD82_00815.
2. 1-(5-Phospho-D-ribosyl)-ATP <=> Phosphoribosyl-AMP. 1-(5-Phospho-D-ribosyl)-ATP + H2O <=> Phosphoribosyl-AMP + Diphosphate (R04035, EC 3.6.1.31). Catalysed by phosphoribosyl-ATP pyrophosphohydrolase: KGD82_00810.

This pathway is Metabolic pathways - Nocardiopsis eucommiae.
KEGG pathway nec01100
Class: Pathway map
